One subsystem of bin_216 (David-Lee86/min-com-choc), a genome-scale metabolic model of an organism or community that the file does not name: 5 reactions and 2 genes.

reaction | equation | compartment | EC | gene rule | PMID
RXN-7605 | S-adenosyl-L-methionine + a demethylated methyl donor -> S-adenosyl-L-homocysteine + a methylated methyl donor + H+ | cytosol | - | - | -
S-Adenosyl-L-homocysteine homocysteinylribohydrolase | S-adenosyl-L-homocysteine + H2O -> S-ribosyl-L-homocysteine + adenine | cytosol | - | bin_216_contig10_50192_50821_+ | -
S-(5-deoxy-D-ribos-5-yl)-L-homocysteine homocysteine-lyase | S-ribosyl-L-homocysteine -> L-homocysteine + autoinducer 2 | cytosol | - | bin_216_contig8_173536_174006_- | -
RXN-10015 | autoinducer 2 -> (2R,4S)-2-methyl-2,4-dihydroxydihydrofuran-3-one | cytosol | - | - | -
RXN-10017 | (2R,4S)-2-methyl-2,4-dihydroxydihydrofuran-3-one + H2O -> (2R,4S)-2-methyl-2,3,3,4-tetrahydroxytetrahydrofuran | cytosol | - | - | -

Genes: bin_216_contig10_50192_50821_+, bin_216_contig8_173536_174006_-

Subsystem: autoinducer AI-2 biosynthesis I